Cofactor and Prosthetic Group Biosynthesis in Halorhodospira halophila SL1
Subsystem of KBase model GCF_000015585.1, a genome-scale metabolic model of Halorhodospira halophila SL1. It holds 5 reactions and 6 genes.
The model file names no subsystems; reactions are grouped by the subsystem or pathway that their identifiers have in BiGG, VMH, KEGG or MetaCyc, so a group may be only a fragment of its pathway.

1. Biotin synthase, EC 2.8.1.6
   S-Adenosyl-L-methionine + S + Dethiobiotin => L-Methionine + H+ + BIOT + 5'-Deoxyadenosine  (cytosol)
   Genes: HHAL_RS04910

2. 2C-methyl-D-erythritol 2,4 cyclodiphosphate dehydratase
   NADH + H+ + 2-C-methyl-D-erythritol2-4-cyclodiphosphate => H2O + NAD + 1-Hydroxy-2-methyl-2-butenyl 4-diphosphate  (cytosol)
   Genes: HHAL_RS00695

3. thiazole phosphate synthesis
   ATP + L-Tyrosine + L-Cysteine + 1-deoxy-D-xylulose5-phosphate => H2O + CO2 + PPi + AMP + L-Alanine + 2 H+ + 4-Methyl-5--2-phosphoethyl-thiazole + 4-Hydroxy-benzylalcohol  (cytosol)
   Genes: HHAL_RS00050 and HHAL_RS12125 and HHAL_RS12120

4. Cobalt-precorrin-2 C(20)-methyltransferase, EC 2.1.1.151
   S-Adenosyl-L-methionine + 2 H+ + Cobalt-precorrin 2 <=> S-Adenosyl-homocysteine + Cobalt-precorrin 3  (cytosol)
   Genes: HHAL_RS06820

5. S-adenosylmethione:2-demethylmenaquinone methyltransferase
   S-Adenosyl-L-methionine + 2-Demethylmenaquinone 8 => S-Adenosyl-homocysteine + H+ + Menaquinone 8  (cytosol)

Genes: HHAL_RS04910, HHAL_RS00695, HHAL_RS00050, HHAL_RS12125, HHAL_RS12120, HHAL_RS06820